One subsystem of KBase model GCF_000023325.1, a genome-scale metabolic model of Kosmotoga olearia TBF 19.5.1: 4 reactions and 4 genes.
The model file names no subsystems; reactions are grouped by the subsystem or pathway that their identifiers have in BiGG, VMH, KEGG or MetaCyc, so a group may be only a fragment of its pathway.

- ATP + D-fructose-6-phosphate ⇌ ADP + H+ + D-fructose-1,6-bisphosphate in the cytosol. ATP:D-fructose-6-phosphate 1-phosphotransferase (EC 2.7.1.11), encoded by KOLE_RS08575 and KOLE_RS08195.
- H2O + D-fructose-1,6-bisphosphate → Phosphate + D-fructose-6-phosphate in the cytosol. D-Fructose-1,6-bisphosphate 1-phosphohydrolase (EC 3.1.3.11), encoded by KOLE_RS03280.
- D-fructose-1,6-bisphosphate ⇌ Glycerone-phosphate + Glyceraldehyde3-phosphate in the cytosol. D-fructose-1,6-bisphosphate D-glyceraldehyde-3-phosphate-lyase (glycerone-phosphate-forming) (EC 4.1.2.13), encoded by KOLE_RS08355.
- Glyceraldehyde3-phosphate + Glycerone → Formaldehyde + D-Xylulose5-phosphate in the cytosol. D-Xylulose-5-phosphate:formaldehyde glycolaldehydetransferase (EC 2.2.1.3), no gene assigned.

Subsystem: Methane metabolism